One subsystem of Lactobacillus plantarum strain RI-515 (Tjmoutinho/Lactobacillus), a genome-scale metabolic model of Lactiplantibacillus plantarum: 4 reactions and 1 gene.
The model file names no subsystems; reactions are grouped by the subsystem or pathway that their identifiers have in BiGG, VMH, KEGG or MetaCyc, so a group may be only a fragment of its pathway.

- S-Adenosyl-L-methionine + Cycloartenol <=> S-Adenosyl-homocysteine + H+ + 24-Methylenecycloartanol in the cytosol. rxn07312 (EC 2.1.1.41), encoded by 1590_._376_._peg_._2351.
- S-Adenosyl-L-methionine + Zymosterol <=> S-Adenosyl-homocysteine + H+ + Fecosterol in the cytosol. S-Adenosyl-L-methionine:zymosterol C-methyltransferase (EC 2.1.1.41), encoded by 1590_._376_._peg_._2351.
- Lanosterol => Squalene 2,3-oxide in the cytosol. (S)-2,3-Epoxysqualene mutase (cyclizing, lanosterol-forming) (EC 5.4.99.7), no gene assigned.
- H2O + NADP + Squalene 2,3-oxide => NADPH + O2 + H+ + Supraene in the cytosol. squalene,NADPH:oxygen oxidoreductase (2,3-epoxidizing) (EC 1.14.13.132, 1.14.99.7), no gene assigned.

Subsystem: Steroid biosynthesis